# Cardiolipin Biosynthesis CL(18:2(9Z,12Z)/18:1(9Z)/18:4(6Z,9Z,12Z,15Z)/16:1(9Z)) (PW300875)

Organism: Mus musculus
Category: Metabolic
Propagated by homology from PW219164

## Summary
Cardiolipin (CL) is an important component of the inner mitochondrial membrane where it constitutes about 20% of the total lipid composition. It is essential for the optimal function of numerous enzymes that are involved in mitochondrial energy metabolism (Wikipedia). Cardiolipin biosynthesis occurs mainly in the mitochondria, but there also exists an alternative synthesis route for CDP-diacylglycerol that takes place in the endoplasmic reticulum. This second route may supplement this pathway. All membrane-localized enzymes are coloured dark green in the image. First, dihydroxyacetone phosphate (or glycerone phosphate) from glycolysis is used by the cytosolic enzyme glycerol-3-phosphate dehydrogenase [NAD(+)] to synthesize sn-glycerol 3-phosphate. Second, the mitochondrial outer membrane enzyme glycerol-3-phosphate acyltransferase esterifies an acyl-group to the sn-1 position of sn-glycerol 3-phosphate to form 1-acyl-sn-glycerol 3-phosphate (lysophosphatidic acid or LPA). Third, the enzyme 1-acyl-sn-glycerol-3-phosphate acyltransferase converts LPA into phosphatidic acid (PA or 1,2-diacyl-sn-glycerol 3-phosphate) by esterifying an acyl-group to the sn-2 position of the glycerol backbone. PA is then transferred to the inner mitochondrial membrane to continue cardiolipin synthesis. Fourth, magnesium-dependent phosphatidate cytidylyltransferase catalyzes the conversion of PA into CDP-diacylglycerol. Fifth, CDP-diacylglycerol--glycerol-3-phosphate 3-phosphatidyltransferase synthesizes phosphatidylglycerophosphate (PGP). Sixth, phosphatidylglycerophosphatase and protein-tyrosine phosphatase dephosphorylates PGP to form phosphatidylglycerol (PG). Last, cardiolipin synthase catalyzes the synthesis of cardiolipin by transferring a phosphatidyl group from a second CDP-diacylglycerol to PG. It requires a divalent metal cation cofactor.

## Reactions among these elements
1. Dihydroxyacetone phosphate + NADH => Glycerol 3-phosphate + NAD; enzyme: Glycerol-3-phosphate dehydrogenase [NAD(+)], cytoplasmic (Gpd1)
2. Linoleoyl-CoA + Glycerol 3-phosphate => Coenzyme A + LysoPA(18:2(9Z,12Z)/0:0); enzyme: Glycerol-3-phosphate acyltransferase (Gpam), glycerol-3-phosphate acyltransferase
3. LysoPA(18:2(9Z,12Z)/0:0) + Oleoyl-CoA => PA(18:2(9Z,12Z)/18:1(9Z)) + Coenzyme A; enzyme: 1-Acyl-sn-glycerol-3-phosphate acyltransferase epsilon (Agpat5)
4. Cytidine triphosphate + PA(18:2(9Z,12Z)/18:1(9Z)) => Pyrophosphate + CDP-DG(18:2(9Z,12Z)/18:1(9Z)); enzyme: Phosphatidate cytidylyltransferase 2 (Cds2)
5. CDP-DG(18:2(9Z,12Z)/18:1(9Z)) + Glycerol 3-phosphate => PGP(18:2(9Z,12Z)/18:1(9Z)) + Cytidine monophosphate; enzyme: CDP-diacylglycerol--glycerol-3-phosphate 3-phosphatidyltransferase, mitochondrial (Pgs1)

## Proteins
Glycerol-3-phosphate dehydrogenase [NAD(+)], cytoplasmic (Gpd1, P13707); Glycerol-3-phosphate dehydrogenase [NAD(+)], cytoplasmic (Gpd1, Q5DTS5); 1-Acyl-sn-glycerol-3-phosphate acyltransferase epsilon (Agpat5, Q9D1E8); 1-acyl-sn-glycerol-3-phosphate acyltransferase epsilon (Agpat5, Q8CGN6); Phosphatidate cytidylyltransferase 2 (Cds2, Q99L43); Phosphatidate cytidylyltransferase 2 (Cds2, Q6NSU1); CDP-diacylglycerol--glycerol-3-phosphate 3-phosphatidyltransferase, mitochondrial (Pgs1, Q8BHF7); CDP-diacylglycerol--glycerol-3-phosphate 3-phosphatidyltransferase, mitochondrial (Pgs1, Q8R4R7); Phosphatidylglycerophosphatase and protein-tyrosine phosphatase 1 (Ptpmt1, Q66GT5); Phosphatidylglycerophosphatase and protein-tyrosine phosphatase 1 (Ptpmt1, Q9D622); Glycerol-3-phosphate acyltransferase; Cardiolipin synthase

## Genes in the diagram
Gpam, Crls1

## Metabolites
CDP-DG(18:2(9Z,12Z)/18:1(9Z)); Coenzyme A; Cytidine monophosphate; Cytidine triphosphate; Dihydroxyacetone phosphate; Glycerol 3-phosphate; Hydrogen Ion; Linoleoyl-CoA; LysoPA(18:2(9Z,12Z)/0:0); NAD; NADH; Oleoyl-CoA; PA(18:2(9Z,12Z)/18:1(9Z)); PG(16:0/16:0); PGP(18:2(9Z,12Z)/18:1(9Z)); Phosphate; Pyrophosphate; Water